Core_model_1_0_0_alpha (Subasree514/Flux_Simulations): pentose phosphate pathway (non-oxidative branch) I
Organism: an organism or community that the file does not name
6 reactions.

1. RIBULP3EPIM-RXN:ribulose phosphate 3-epimerase (RIBULP3EPIM_RXN_c), EC 5.1.3.1
   RIBULOSE-5P <-> XYLULOSE-5-PHOSPHATE  (cytoplasm)

2. 1TRANSKETO-RXN:Transketolase (1TRANSKETO_RXN_p), EC 2.2.1.1
   Glyceraldehyde3-phosphate + D-SEDOHEPTULOSE-7-P <-> XYLULOSE-5-PHOSPHATE + RIBOSE_5P  (plastid)

3. RIB5PISOM-RXN:Ribose 5-phosphate epimerase (RIB5PISOM_RXN_p), EC 5.3.1.6
   RIBOSE_5P <-> RIBULOSE-5P  (plastid)

4. RIBULP3EPIM-RXN:ribulose phosphate 3-epimerase (RIBULP3EPIM_RXN_p), EC 5.1.3.1
   RIBULOSE-5P <-> XYLULOSE-5-PHOSPHATE  (plastid)

5. 2TRANSKETO-RXN:Transketolase (2TRANSKETO_RXN_p), EC 2.2.1.1
   XYLULOSE-5-PHOSPHATE + ERYTHROSE-4P <-> FRUCTOSE-6P + Glyceraldehyde3-phosphate  (plastid)

6. TRANSALDOL-RXN:Transaldolase (TRANSALDOL_RXN_p), EC 2.2.1.2
   Glyceraldehyde3-phosphate + D-SEDOHEPTULOSE-7-P <-> ERYTHROSE-4P + FRUCTOSE-6P  (plastid)